N10-formyl-tetrahydrofolate biosynthesis in an organism or community that the file does not name
Subsystem of C_beijerinckii_791 (DriesClose/Validation-PaRMMoSaHN), a genome-scale metabolic model of an organism or community that the file does not name. It holds 14 reactions and 11 genes.

- Homocysteine + 5-Methyltetrahydrofolate -> L-Methionine + Tetrahydrofolate in the cytosol. 5-Methyltetrahydrofolate:L-homocysteine S-methyltransferase (EC 2.1.1.13), encoded by HFBJIN_16100.
- NAD + Tetrahydrofolate <-> H+ + NADH + Dihydrofolate in the cytosol. 5,6,7,8-Tetrahydrofolate:NAD+ oxidoreductase (EC 1.5.1.3, 1.5.1.4), encoded by HFBJIN_04165 or HFBJIN_23040 or HFBJIN_23890 or HFBJIN_24485 or HFBJIN_25490 or HFBJIN_25520 or HFBJIN_25625.
- NADP + Tetrahydrofolate <-> H+ + NADPH + Dihydrofolate in the cytosol. 5,6,7,8-Tetrahydrofolate:NADP+ oxidoreductase (EC 1.5.1.3, 1.5.1.4), encoded by HFBJIN_04165 or HFBJIN_23040 or HFBJIN_23890 or HFBJIN_24485 or HFBJIN_25490 or HFBJIN_25520 or HFBJIN_25625.
- NAD + Dihydrofolate <-> H+ + NADH + Folate in the cytosol. Dihydrofolate:NAD+ oxidoreductase (EC 1.5.1.3, 1.5.1.4), encoded by HFBJIN_04165 or HFBJIN_23040 or HFBJIN_23890 or HFBJIN_24485 or HFBJIN_25490 or HFBJIN_25520 or HFBJIN_25625.
- H+ + NADPH + Folate -> NADP + Dihydrofolate in the cytosol. Dihydrofolate:NADP+ oxidoreductase (EC 1.5.1.3, 1.5.1.4), encoded by HFBJIN_04165 or HFBJIN_23040 or HFBJIN_23890 or HFBJIN_24485 or HFBJIN_25490 or HFBJIN_25520 or HFBJIN_25625.
- 2 H+ + 2 NADPH + Folate -> 2 NADP + Tetrahydrofolate in the cytosol. 5,6,7,8-tetrahydrofolate:NADP+ oxidoreductase (EC 1.5.1.3, 1.5.1.4), encoded by HFBJIN_04165 or HFBJIN_23040 or HFBJIN_23890 or HFBJIN_24485 or HFBJIN_25490 or HFBJIN_25520 or HFBJIN_25625.
- H2O + Glycine + 5-10-Methylenetetrahydrofolate <-> L-Serine + Tetrahydrofolate in the cytosol. 5,10-Methylenetetrahydrofolate:glycine hydroxymethyltransferase (EC 2.1.2.1), encoded by HFBJIN_09645.
- L-Serine + H4MPT -> H2O + Glycine + 5,10-Methylenetetrahydromethanopterin in the cytosol. 5,10-methylenetetrahydromethanopterin:glycine hydroxymethyltransferase (EC 2.1.2.1), encoded by HFBJIN_09645. Closed in the default model.
- 5-10-Methylenetetrahydrofolate + dUMP + FMNH2 <-> H+ + FMN + Tetrahydrofolate + dTMP in the cytosol. TMDSf (EC 2.1.1.45), encoded by HFBJIN_25350.
- 2 H+ + 2 NADH + Folate -> 2 NAD + Tetrahydrofolate in the cytosol. 5,6,7,8-Tetrahydrofolate:NAD+ oxidoreductase (EC 1.5.1.3, 1.5.1.4), encoded by HFBJIN_04165 or HFBJIN_23040 or HFBJIN_23890 or HFBJIN_24485 or HFBJIN_25490 or HFBJIN_25520 or HFBJIN_25625.
- NADP + 5-10-Methylenetetrahydrofolate <-> NADPH + 5-10-Methenyltetrahydrofolate in the cytosol. 5,10-methylenetetrahydrofolate:NADP+ oxidoreductase (EC 1.5.1.5), encoded by HFBJIN_08775.
- H2O + 5-10-Methenyltetrahydrofolate <-> H+ + 10-Formyltetrahydrofolate in the cytosol. 5,10-Methenyltetrahydrofolate 5-hydrolase(decyclizing) (EC 3.5.4.9), encoded by HFBJIN_08775.
- 5-10-Methylenetetrahydrofolate + dUMP -> Dihydrofolate + dTMP in the cytosol. 5,10-Methylenetetrahydrofolate:dUMP C-methyltransferase (EC 2.1.1.45), encoded by HFBJIN_25350.
- 5-Methyltetrahydropteroyltri-L-glutamate + Selenohomocysteine <-> Tetrahydropteroyltri-L-glutamate + Selenomethionine in the cytosol. 5-methyltetrahydropteroyltri-L-glutamate:L-selenohomocysteine Se-methyltransferase (EC 2.1.1.13), encoded by HFBJIN_16100.